Glyoxylate and dicarboxylate metabolism in an organism or community that the file does not name
Subsystem of 778_or_mb1_mdr_rdr_dp_mb2_lib_bz_fix (JorgeAEP/JorgeEspejel_MasterThesis), a genome-scale metabolic model of an organism or community that the file does not name. It holds 5 reactions and 13 genes.
The model file names no subsystems; reactions are grouped by the subsystem or pathway that their identifiers have in BiGG, VMH, KEGG or MetaCyc, so a group may be only a fragment of its pathway.

- 4 Hydroxy 2 oxoglutarate ⇌ Glyoxylate + Pyruvate in the cytosol. 2-dehydro-3-deoxy-phosphogluconate aldolase (EC 4.1.3.16, 4.1.3.42), encoded by CMBLPF_03649.
- Glyoxylate + H2O + NAD+ → 2 H+ + NADH + Oxalate in the cytosol. Glyoxylate oxidase, encoded by CMBLPF_04783 or CMBLPF_04928.
- Glycolate + O2 → Glyoxylate + Hydrogen peroxide in the cytosol. Glycolate oxidase (EC 1.1.3.15), encoded by CMBLPF_00909 or CMBLPF_03603 or (CMBLPF_00909 and CMBLPF_00910 and CMBLPF_00911).
- Glycine + H2O + O2 → Glyoxylate + Hydrogen peroxide + Ammonium in the cytosol. Glycine oxidase (EC 1.4.3.19, 1.4.3.3), encoded by CMBLPF_00704 or CMBLPF_05185.
- (R)-3-Hydroxybutyryl-CoA ⇌ Crotonoyl-CoA + H2O in the cytosol. (3R)-3-Hydroxybutanoyl-CoA hydro-lyase (EC 4.2.1.55), encoded by CMBLPF_02607 or CMBLPF_03221 or CMBLPF_03616 or CMBLPF_04684.